Aminobenzoate degradation in Escherichia coli DEC8A
Subsystem of AGORA2 Escherichia coli DEC8A, a genome-scale metabolic model of Escherichia coli DEC8A, version 2.01. It holds 6 reactions and 8 genes.

1. 4 hydroxybenzoate carboxy lyase phenol forming (4HBZCL)
   4-hydroxybenzoate + H+ ⇌ CO2 + Phenol  (cytosol)
   Genes: ECDEC8A_RS03965
   MetaNetX MNXR7063

2. 4-Nitrophenyl phosphate phosphohydrolase (4NTPPH2), EC 3.1.3.1, 3.1.3.2, 3.1.3.41
   4-nitrophenyl phosphate(2-) + H2O → H+ + phosphate + 4-Hydroxynitrobenzene, p-Nitrophenol  (cytosol)
   Genes: (WP_001342331.1 or ECDEC8A_RS23230 or WP_001180889.1) or WP_000985541.1
   MetaNetX MNXR6332

3. ATP:anthranilate N-adenylyltransferase (AAT)
   anthranilate + ATP ⇌ N-Adenylylanthranilate + Diphosphate  (cytosol)
   Genes: ECDEC8A_RS24720

4. 4-aminobenzoate,NADPH:oxygen oxidoreductase (1-hydroxylating, decarboxylating) (ABZOOR)
   4-Aminobenzoate + 2 H+ + NADPH + O2 → 4-Aminophenol + CO2 + H2O + NADP+  (cytosol)
   Genes: ECDEC8A_RS03115

5. 4-aminobenzoate,NADH:oxygen oxidoreductase (1-hydroxylating, decarboxylating) (ABZOR)
   4-Aminobenzoate + 2 H+ + NADH + O2 → 4-Aminophenol + CO2 + H2O + NAD+  (cytosol)
   Genes: ECDEC8A_RS03115

6. Acylamide aminohydrolase (BZAMAH), EC 3.5.1.4
   Benzamide + H2O → benzoate + Ammonium  (cytosol)
   Genes: ECDEC8A_RS24330
   MetaNetX MNXR93869